One subsystem of AGORA2 Helicobacter pylori Sat464, a genome-scale metabolic model of Helicobacter pylori Sat464, version 2.01: 14 reactions and 9 genes.
Reactions are grouped by the subsystem they have in other AGORA2 strains.

1. 1-deoxy-D-xylulose 5-phosphate synthase, EC 4.1.3.37
   Glyceraldehyde 3-phosphate + H+ + Pyruvate => CO2 + 1-deoxy-D-xylulose 5-phosphate  (cytoplasm)
   Genes: 794851.3.350.peg

2. 1-deoxy-D-xylulose reductoisomerase, reversible, EC 1.1.1.267
   1-deoxy-D-xylulose 5-phosphate + H+ + NADPH <=> 2-C-methyl-D-erythritol 4-phosphate + NADP+  (cytoplasm)
   Genes: HPSAT_RS01040 or WP_000260845.1

3. 2-C-methyl-D-erythritol 4-phosphate cytidylyltransferase, EC 2.7.7.60
   2-C-methyl-D-erythritol 4-phosphate + CTP + H+ => 4-(cytidine 5-diphospho)-2-C-methyl-D-erythritol + Diphosphate  (cytoplasm)
   Genes: HPSAT_RS02105

4. 4-(cytidine 5-diphospho)-2-C-methyl-D-erythritol kinase, EC 2.7.1.148
   4-(cytidine 5-diphospho)-2-C-methyl-D-erythritol + ATP => 2-phospho-4-(cytidine 5-diphospho)-2-C-methyl-D-erythritol + ADP + H+  (cytoplasm)
   Genes: HPSAT_RS06760

5. 2-C-methyl-D-erythritol 2,4-cyclodiphosphate synthase, EC 4.6.1.12
   2-phospho-4-(cytidine 5-diphospho)-2-C-methyl-D-erythritol => 2-C-methyl-D-erythritol 2,4-cyclodiphosphate + CMP  (cytoplasm)
   Genes: HPSAT_RS02105

6. 2C-methyl-D-erythritol 2,4 cyclodiphosphate dehydratase, EC 1.17.7.1
   2-C-methyl-D-erythritol 2,4-cyclodiphosphate + NADH => 1-hydroxy-2-methyl-2-(E)-butenyl 4-diphosphate + H2O + NAD+  (cytoplasm)
   Genes: HPSAT_RS03570

7. 1-hydroxy-2-methyl-2-(E)-butenyl 4-diphosphate reductase (dmpp), EC 1.17.1.2
   1-hydroxy-2-methyl-2-(E)-butenyl 4-diphosphate + H+ + NADH => Dimethylallyl diphosphate + H2O + NAD+  (cytoplasm)
   Genes: WP_000403572.1 or HPSAT_RS04890

8. 4-hydroxy-3-methylbut-2-enyl diphosphate reductase (NADP), reversible, EC 1.17.1.2
   1-hydroxy-2-methyl-2-(E)-butenyl 4-diphosphate + H+ + NADPH <=> Dimethylallyl diphosphate + H2O + NADP+  (cytoplasm)
   Genes: HPSAT_RS04890 or WP_000403572.1

9. dimethylallyl-diphosphate:leachianone-G 2-dimethylallyltransferase
   Dimethylallyl diphosphate + Leachianone G <=> Diphosphate + Sophoraflavanone G  (cytoplasm)
   Genes: HPSAT_RS06610

10. 1-hydroxy-2-methyl-2-(E)-butenyl 4-diphosphate reductase (ipdp), EC 1.17.1.2
   1-hydroxy-2-methyl-2-(E)-butenyl 4-diphosphate + H+ + NADH => H2O + Isopentenyl diphosphate + NAD+  (cytoplasm)
   Genes: WP_000403572.1 or HPSAT_RS04890

11. all-trans-Heptaprenyltransferase, EC 2.5.1.90
   all-trans-Heptaprenyl diphosphate + Isopentenyl diphosphate => all-trans-Octaprenyl diphosphate + Diphosphate  (cytoplasm)

12. trans-hexaprenyltranstransferase, EC 2.5.1.30
   all-trans-Hexaprenyl diphosphate + Isopentenyl diphosphate => all-trans-Heptaprenyl diphosphate + Diphosphate  (cytoplasm)

13. Hexaprenyl-pyrophosphate-synthase, EC 2.5.1.83
   Farnesyl diphosphate + 3 Isopentenyl diphosphate => all-trans-Hexaprenyl diphosphate + 3 Diphosphate  (cytoplasm)

14. isopentenyl-diphosphateNAD(P)+ oxidoreductase, EC 1.17.1.2
   1-hydroxy-2-methyl-2-(E)-butenyl 4-diphosphate + H+ + NADPH => H2O + Isopentenyl diphosphate + NADP+  (cytoplasm)
   Genes: WP_000403572.1 or HPSAT_RS04890

Subsystem: Terpenoid backbone biosynthesis